iCTH775 (maranasgroup/iCTH669): Threonine and Lysine Metabolism
Organism: an organism or community that the file does not name
8 reactions and 9 genes.
The model file names no subsystems; reactions are grouped by the subsystem or pathway that their identifiers have in BiGG, VMH, KEGG or MetaCyc, so a group may be only a fragment of its pathway.

- L Aspartate c + ATP_c -> 4 Phospho L aspartate c + ADP_c in the cytosol. Aspartate kinase (EC 2.7.2.4), encoded by CLO1313_RS04480_CDS_1 [CLO1313_RS04480]. Rhea 23776, 23777, 23778, 23779; KEGG R00480; MetaNetX MNXR861.
- L Aspartate4 semialdehyde c + NADP_c + Phosphate_c <-> 4 Phospho L aspartate c + H plus c + NADPH_c in the cytosol. Aspartate-semialdehyde dehydrogenase (EC 1.2.1.11), encoded by CLO1313_RS06375_CDS_1 [CLO1313_RS06375]. Rhea 24284, 24285, 24286, 24287; KEGG R02291; MetaNetX MNXR832.
- meso 2 6 Diaminopimelate c + H plus c -> CO2_c + L Lysine c in the cytosol. Diaminopimelate decarboxylase (EC 4.1.1.20), encoded by CLO1313_RS07770_CDS_1 [CLO1313_RS07770]. Rhea 15101, 15102, 15103, 15104; KEGG R00451; MetaNetX MNXR1430.
- H plus c + L Lysine c -> Cadaverine_c + CO2_c in the cytosol. Lysine decarboxylase (EC 4.1.1.18), encoded by CLO1313_RS13160_CDS_1 [CLO1313_RS13160] or CLO1313_RS14055_CDS_1 [CLO1313_RS14055]. KEGG R00462.
- LL 2 6 Diaminopimelate c <-> meso 2 6 Diaminopimelate c in the cytosol. Diaminopimelate epimerase (EC 5.1.1.7), encoded by CLO1313_RS03355_CDS_1 [CLO1313_RS03355]. Rhea 15393, 15394, 15395, 15396; KEGG R02735; MetaNetX MNXR1432.
- 2 Oxoglutarate c + N Succinyl L 2 6 diaminopimelate c <-> L Glutamate c + N Succinyl L 2 amino 6 oxopimelate c in the cytosol. Succinyldiaminopimelate transaminase (EC 2.6.1.17), encoded by GenBank_acetylornithine_and_succinylornithine_aminotransferase_1866. Rhea 11960, 11961, 11962, 11963; KEGG R04475; MetaNetX MNXR32377.
- ATP_c + L Homoserine c -> ADP_c + H plus c + O Phospho L homoserine c in the cytosol. Homoserine kinase (EC 2.7.1.39), encoded by CLO1313_RS04935_CDS_1 [CLO1313_RS04935]. KEGG R01771.
- H2O_c + O Phospho L homoserine c -> Phosphate_c + L Threonine c in the cytosol. Threonine synthase (EC 4.2.3.1), encoded by CLO1313_RS04450_CDS_1 [CLO1313_RS04450]. Rhea 10840, 10841, 10842, 10843; KEGG R01466; MetaNetX MNXR5064.